Genome-scale model of Yarrowia lipolytica W29 (yhong075-sketch/iyali26_gem): genome-scale metabolic model of Yarrowia lipolytica
File E5_coq9_resp_pkg_r132_combined_gpi_tpp_thiamine_p_lock_heme_iron_r2193_gpr_lipoylation_acylacp_cofactor_biomass_r2135_pool_r1726_cpt_dolichol_route_v2_r2171_1to1_aars_thr_ser_split_20261029.xml in the GitHub repository yhong075-sketch/iyali26_gem.

The model has 2317 reactions, 1882 metabolites and 1055 genes. Metabolites by compartment: cytoplasm 728, mitochondria 292, extracellular 191, peroxisome 128, endoplasmic reticulum 103, endosomal membrane 103, lipid particle 79, Golgi apparatus 64, endosome 49, nucleus 47, mitochondrial membrane 38, vacuole 27, vacuolar membrane 17, Golgi membrane 16.

Subsystems (reactions, genes):
- Exchange: 180, 1
- Transport, extracellular: 160, 157
- Reactions with no subsystem: 118, 58
- Transport, mitochondrion: 116, 27
- Sphingolipid metabolism: 105, 16
- Fatty acid degradation: 95, 20
- Purine metabolism: 86, 58
- Inositol phosphate metabolism: 68, 33
- Pyrimidine metabolism: 64, 29
- Transport, ER membrane: 55, 0
- Transport, peroxisome: 49, 5
- Transport, ER: 49, 0
- Glycerophospholipid metabolism: 45, 30
- Steroid biosynthesis: 41, 21
- Transport, ER to Golgi: 40, 0
- Terpenoid backbone biosynthesis: 34, 9
- Fatty acid elongation: 34, 6
- Fatty acid metabolism: 32, 13
- Glycine, serine and threonine metabolism: 32, 26
- Transport, nucleus: 32, 1
- Arginine and proline metabolism: 31, 34
- Transport, vacuole: 29, 17
- Cysteine and methionine metabolism: 28, 29
- Glycerolipid metabolism: 28, 37
- Transport, lipid particle: 28, 0
- Phenylalanine, tyrosine and tryptophan biosynthesis: 26, 19
- Glycolysis/Gluconeogenesis: 26, 29
- Aminoacyl-tRNA biosynthesis: 26, 26
- Valine, leucine and isoleucine biosynthesis: 24, 13
- Transport, envelope: 24, 1
- Transport, ER membrane to lipid particle: 24, 0
- Nicotinate and nicotinamide metabolism: 19, 16
- Valine, leucine and isoleucine degradation: 19, 16
- Fatty acid biosynthesis: 17, 9
- Citrate cycle (TCA cycle): 17, 23
- Model specific: 16, 0
- Fatty Acid Biosynthesis: 16, 6
- Starch and sucrose metabolism: 15, 25
- Tryptophan metabolism: 15, 14
- Pyruvate metabolism: 14, 20
- Alanine, aspartate and glutamate metabolism: 14, 12
- One carbon pool by folate: 14, 10
- Pentose and glucuronate interconversions: 14, 17
- Glyoxylate and dicarboxylate metabolism: 14, 18
- Amino sugar and nucleotide sugar metabolism: 14, 20
- Folate biosynthesis: 13, 9
- Porphyrin and chlorophyll metabolism: 13, 14
- Pentose phosphate pathway: 13, 12
- Pantothenate and CoA biosynthesis: 12, 10
- Fructose and mannose metabolism: 12, 11
- N-Glycan biosynthesis: 12, 20
- Alkane metabolism: 12, 17
- Riboflavin metabolism: 11, 15
- Propanoate metabolism: 11, 10
- Glutathione metabolism: 11, 11
- Transport, ER membrane to cell envelope: 11, 0
- Histidine metabolism: 10, 8
- Oxidative phosphorylation: 10, 67
- Lysine biosynthesis: 9, 10
- Ubiquinone and other terpenoid-quinone biosynthesis: 9, 8
- Glycosylphosphatidylinositol (GPI)-anchor biosynthesis: 9, 9
- Thiamine metabolism: 9, 10
- Transport, mitochondrial membrane: 9, 0
- Vitamin B6 metabolism: 8, 6
- Transport, Golgi membrane: 8, 1
- Sulfur metabolism: 7, 8
- beta-Alanine metabolism: 7, 11
- Transport, vacuolar membrane: 7, 0
- Transport, ER membrane to vacuolar membrane: 7, 0
- Tyrosine metabolism: 7, 10
- Arachidonic acid metabolism: 6, 1
- Transport, ER to ER membrane: 6, 0
- Transport, mitochondrion to mitochondrial membrane: 6, 0
- Butanoate metabolism: 5, 3
- Galactose metabolism: 5, 4
- Synthesis and degradation of ketone bodies: 5, 3
- Phenylalanine metabolism: 5, 10
- Transport, Golgi: 5, 0
- Transport, ER membrane to Golgi membrane: 5, 0
- Amino acid metabolism: 5, 0
- Biotin metabolism: 4, 4
- Transport, golgi: 4, 3
- Nitrogen metabolism: 4, 1
- Transport, ER membrane to mitochondrial membrane: 4, 0
- Exchange and demand reactions: 4, 0
- Methane metabolism: 3, 14
- Thioredoxin: 3, 5
- Lysine degradation: 3, 3
- Transport,: 3, 0
- Dicarboxylic acid biosynthesis (C10DCA): 3, 7
- Dicarboxylic acid biosynthesis (C12DCA): 3, 8
- Dicarboxylic acid biosynthesis (C16DCA): 3, 7
- ATPase: 2, 14
- Fatty acid desaturation: 2, 1
- Transport, vacuolar: 2, 3
- Transport, Extracellular: 2, 4
- Other Amino Acid Metabolism: 2, 2
- Tyrosine Tryptophan and Phenylalanine Metabolism: 2, 1
- Transport, Peroxisomal: 2, 0
- Transport: 2, 0
- Maintenance: 1, 1
- Diphtamide biosynthesis: 1, 1
- C5-branched dibasic acid metabolism: 1, 2
- Cysteine and methionine metabolism, one carbon pool by folate: 1, 1
- Carbon metabolism: 1, 1
- Taurine and hypotaurine metabolism: 1, 1
- Polyprenyl biosynthesis: 1, 1
- Transport, ER membrane to nucleus: 1, 0
- Carbohydrate metabolism: 1, 0
- Transport, Endoplasmic reticulum: 1, 0
- Nitrogen Metabolism: 1, 2
- Pyruvate Metabolism: 1, 1
- D-Limonene synthase: 1, 0

Biomass reaction yeast 5 biomass pseudoreaction: 0.00180976 H2O + 8.179e-06 L-glutamate + 1.52593e-06 L-methionine + 1.55645e-06 AMP + 1.09562e-07 dAMP + 1.55645e-06 GMP + 1.52593e-06 CMP + 1.08952e-05 L-alanine + 8.179e-06 L-glutamine + 0.00180976 ATP + 2.04475e-06 UMP + 5.24921e-06 L-aspartate + 9.91857e-06 L-glycine + 7.14137e-07 trehalose + 4.15054e-06 L-arginine + 5.24921e-06 L-asparagine + 7.75174e-06 L-serine + 1.30925e-06 L-cysteine + 7.41604e-08 dCMP + 7.41604e-08 dGMP + 1.09562e-07 dTMP + 1.58392e-05 glycogen + 2.2889e-06 L-histidine + 5.24921e-06 L-isoleucine + 3.93691e-06 L-proline + 6.01218e-06 L-threonine + 8.54523e-07 L-tryptophan + 7.62967e-06 L-leucine + 7.29396e-06 L-lysine + 3.47913e-06 L-phenylalanine + 2.74668e-08 riboflavin + 6.10373e-07 sulphate + 2.94505e-06 L-tyrosine + 7.8433e-06 L-valine + 3.47913e-05 (1-3)-beta-D-glucan + 2.50558e-05 mannan + 3.05187e-05 lipid => 0.00179145 H+_p+1 + 0.00180976 phosphate + 0.00180976 ADP + 3.05187e-05 biomass

Biomass reaction yeast 6 biomass pseudoreaction: 1.1348 (1-6)-beta-D-glucan [endosome] + 59.276 H2O [cytoplasm] + 0.046 AMP [cytoplasm] + 0.0036 dAMP [cytoplasm] + 0.046 GMP [cytoplasm] + 0.0447 CMP [cytoplasm] + 59.276 ATP [cytoplasm] + 0.0599 UMP [cytoplasm] + 0.4588 Ala-tRNA(Ala) [cytoplasm] + 0.0234 trehalose [cytoplasm] + 0.1607 Arg-tRNA(Arg) [cytoplasm] + 0.1017 Asn-tRNA(Asn) [cytoplasm] + 0.2975 Asp-tRNA(Asp) [cytoplasm] + 0.0066 Cys-tRNA(Cys) [cytoplasm] + 0.0024 dCMP [cytoplasm] + 0.0024 dGMP [cytoplasm] + 0.0036 dTMP [cytoplasm] + 0.5185 glycogen [cytoplasm] + 0.1054 Gln-tRNA(Gln) [cytoplasm] + 0.3018 Glu-tRNA(Glu) [cytoplasm] + 0.2904 Gly-tRNA(Gly) [cytoplasm] + 0.0663 His-tRNA(His) [cytoplasm] + 0.1927 Ile-tRNA(Ile) [cytoplasm] + 0.2964 Leu-tRNA(Leu) [cytoplasm] + 0.2862 Lys-tRNA(Lys) [cytoplasm] + 0.0507 Met-tRNA(Met) [cytoplasm] + 0.1339 Phe-tRNA(Phe) [cytoplasm] + 0.1647 Pro-tRNA(Pro) [cytoplasm] + 0.00099 riboflavin [cytoplasm] + 0.1854 Ser-tRNA(Ser) [cytoplasm] + 0.02 sulphate [cytoplasm] + 0.1914 Thr-tRNA(Thr) [cytoplasm] + 0.0284 Trp-tRNA(Trp) [cytoplasm] + 0.102 Tyr-tRNA(Tyr) [cytoplasm] + 0.2646 Val-tRNA(Val) [cytoplasm] + 1.1348 (1-3)-beta-D-glucan [cytoplasm] + 0.8079 mannan [cytoplasm] + lipid [cytoplasm] => 59.305 H+_p+1 [cytoplasm] + 58.7 phosphate [cytoplasm] + 59.276 ADP [cytoplasm] + 0.4588 tRNA(Ala) [cytoplasm] + 0.1607 tRNA(Arg) [cytoplasm] + 0.1017 tRNA(Asn) [cytoplasm] + 0.2975 tRNA(Asp) [cytoplasm] + 0.0066 tRNA(Cys) [cytoplasm] + 0.1054 tRNA(Gln) [cytoplasm] + 0.3018 tRNA(Glu) [cytoplasm] + 0.2904 tRNA(Gly) [cytoplasm] + 0.0663 tRNA(His) [cytoplasm] + 0.1927 tRNA(Ile) [cytoplasm] + 0.2964 tRNA(Leu) [cytoplasm] + 0.2862 tRNA(Lys) [cytoplasm] + 0.0507 tRNA(Met) [cytoplasm] + 0.1339 tRNA(Phe) [cytoplasm] + 0.1647 tRNA(Pro) [cytoplasm] + 0.1854 tRNA(Ser) [cytoplasm] + 0.1914 tRNA(Thr) [cytoplasm] + 0.0284 tRNA(Trp) [cytoplasm] + 0.102 tRNA(Tyr) [cytoplasm] + 0.2646 tRNA(Val) [cytoplasm] + biomass [cytoplasm]